Arginine and proline metabolism in an organism or community that the file does not name
Subsystem of iJSPcarbinolicus (SophiaSantos/DesignOptimizationMicrobialCommunities), a genome-scale metabolic model of an organism or community that the file does not name. It holds 21 reactions and 20 genes.
The model file names no subsystems; reactions are grouped by the subsystem or pathway that their identifiers have in BiGG, VMH, KEGG or MetaCyc, so a group may be only a fragment of its pathway.

1. Acetylornithine transaminase, EC 2.6.1.11
   N2-Acetyl-L-ornithine + 2-Oxoglutarate ⇌ glu-L + N-Acetyl-L-glutamate 5-semialdehyde  (cytosol)
   Genes: Pcar_2414

2. N-acetylornithine deacetylase
   H2O + N-Acetyl-L-glutamate 5-semialdehyde → L-Glutamate 5-semialdehyde + Acetate  (cytosol)
   Genes: Pcar_0275

3. L-glutamate 5-semialdehyde dehydratase (spontaneous)
   L-Glutamate 5-semialdehyde ⇌ H+ + 1-Pyrroline-5-carboxylate + H2O  (cytosol)

4. N-acetyl-g-glutamyl-phosphate reductase, EC 1.2.1.38
   NADP+ + Phosphate + N-Acetyl-L-glutamate 5-semialdehyde ⇌ H+ + N-Acetyl-L-glutamyl 5-phosphate + NADPH  (cytosol)
   Genes: Pcar_1898

5. Glutamate 5-kinase, EC 2.7.2.11
   glu-L + ATP C10H12N5O13P3 → L-Glutamate 5-phosphate + ADP C10H12N5O10P2  (cytosol)
   Genes: Pcar_2580

6. Glutamate-5-semialdehyde dehydrogenase, EC 1.2.1.41
   L-Glutamate 5-phosphate + H+ + NADPH → NADP+ + L-Glutamate 5-semialdehyde + Phosphate  (cytosol)
   Genes: Pcar_2579

7. N-acetylglutamate synthase, EC 2.3.1.1
   glu-L + Acetyl-CoA → H+ + coa + N-Acetyl-L-glutamate  (cytosol)
   Genes: Pcar_2322 or Pcar_2325

8. Acetylglutamate kinase, EC 2.7.2.8
   ATP C10H12N5O13P3 + N-Acetyl-L-glutamate → N-Acetyl-L-glutamyl 5-phosphate + ADP C10H12N5O10P2  (cytosol)
   Genes: Pcar_2413

9. Carbamoyl-phosphate synthase (glutamine-hydrolysing), EC 6.3.5.5
   2 ATP C10H12N5O13P3 + H2O + gln-L + Bicarbonate → 2 H+ + glu-L + Phosphate + 2 ADP C10H12N5O10P2 + Carbamoyl phosphate  (cytosol)
   Genes: Pcar_1612 and Pcar_1613

10. Ornithine carbamoyltransferase, EC 2.1.3.3
   orn-L + Carbamoyl phosphate ⇌ H+ + citr-L + Phosphate  (cytosol)
   Genes: Pcar_2415

11. Argininosuccinate synthase, EC 6.3.4.5
   asp-L + citr-L + ATP C10H12N5O13P3 → AMP C10H12N5O7P + Diphosphate + N(omega)-(L-Arginino)succinate + H+  (cytosol)
   Genes: Pcar_2417

12. Argininosuccinate lyase, EC 4.3.2.1
   N(omega)-(L-Arginino)succinate ⇌ Fumarate + arg-L  (cytosol)
   Genes: Pcar_2418

13. Arginine decarboxylase, EC 4.1.1.19
   arg-L + H+ → Agmatine + CO2  (cytosol)
   Genes: Pcar_2097

14. 4-aminobutyrate transaminase, EC 2.6.1.19
   2-Oxoglutarate + 4-Aminobutanoate → glu-L + Succinic semialdehyde  (cytosol)
   Genes: Pcar_2442

15. Putrescine Transaminase, EC 2.6.1.29, 2.6.1.82
   Putrescine + 2-Oxoglutarate → glu-L + 4-Aminobutanal  (cytosol)
   Genes: Pcar_2083

16. Acetylornithine deacetylase, EC 3.5.1.14, 3.5.1.16
   H2O + N2-Acetyl-L-ornithine → Acetate + orn-L  (cytosol)
   Genes: Pcar_0275

17. Ornithine cyclodeaminase, EC 4.3.1.12
   orn-L → pro-L + Ammonium  (cytosol)
   Genes: Pcar_0765

18. Ornithine transaminase, EC 2.6.1.13
   orn-L + 2-Oxoglutarate → L-Glutamate 5-semialdehyde + glu-L  (cytosol)
   Genes: Pcar_2083

19. Spermidine synthase, EC 2.5.1.16
   S-Adenosylmethioninamine + Putrescine → H+ + 5-Methylthioadenosine + Spermidine  (cytosol)
   Genes: Pcar_2635

20. Methylthioadenosine nucleosidase, EC 3.2.2.16, 3.2.2.9
   H2O + 5-Methylthioadenosine → Adenine + 5-Methylthio-D-ribose  (cytosol)
   Genes: Pcar_3117

21. 5  methylthioadenosine phosphorylase, EC 2.4.2.28
   5-Methylthioadenosine + Phosphate → Adenine + 5-Methylthio-5-deoxy-D-ribose 1-phosphate  (cytosol)
   Genes: Pcar_2021

Genes: Pcar_2097, Pcar_2415, Pcar_2579, Pcar_0765, Pcar_2414, Pcar_0275, Pcar_1612, Pcar_1613, Pcar_2442, Pcar_2580, Pcar_2083, Pcar_2413, Pcar_2322, Pcar_2325, Pcar_1898, Pcar_2635, Pcar_3117, Pcar_2021, Pcar_2418, Pcar_2417